AGORA2 Streptococcus mutans TCI 239: Alanine and aspartate metabolism
Organism: Streptococcus mutans TCI 239
8 reactions and 13 genes.

1. Alanine Racemase, EC 5.1.1.1
   L-alanine ⇌ D-alanine  (cytosol)
   Genes: KAK_RS0108135 or WP_002264942.1

2. D-alanine--D-alanine ligase (EC 6.3.2.4)
   2 D-alanine + ATP → ADP + D-Alanyl-D-alanine + H+ + phosphate  (cytosol)

3. N-Acetyl-L-Aspartate Amidohydrolase, EC 3.5.1.15
   N-acetyl-L-aspartate(2-) + H2O → Acetate + L-aspartate  (cytosol)
   Genes: KAK_RS0108090

4. Argininosuccinate Synthase, EC 6.3.4.5
   L-aspartate + ATP + L-citrulline → AMP + N(omega)-(L-Arginino)succinate + H+ + Diphosphate  (cytosol)
   Genes: KAK_RS0101385 or WP_002271220.1

5. Argininosuccinate Lyase, EC 4.3.2.1
   N(omega)-(L-Arginino)succinate ⇌ L-arginine + Fumarate  (cytosol)
   Genes: WP_002262512.1 or KAK_RS0101390

6. Asparagine Synthase (Glutamine-Hydrolysing), EC 6.3.5.4
   L-aspartate + ATP + L-glutamine + H2O → AMP + L-asparagine + L-glutamate + H+ + Diphosphate  (cytosol)

7. L-Asparagine Amidohydrolase / Cyanoamino Acid Metabolism / Nitrogen Metabolism Ec:3.5.1.1 Ec:3.5.1.38
   L-asparagine + H2O → L-aspartate + Ammonium  (cytosol)
   Genes: KAK_RS0108120 or WP_002263467.1

8. Aspartate Transaminase, EC 2.6.1.1
   2-Oxoglutarate + L-aspartate ⇌ L-glutamate + Oxaloacetate  (cytosol)
   Genes: KAK_RS0103620 or WP_002310343.1 or KAK_RS0102830 or KAK_RS0105875